A KEGG organism pathway
Organism: Elizabethkingia sp. JS20170427COW (Prokaryotes > Bacteria > Bacteroidota > Elizabethkingia)
The steps and any description are KEGG's general ones. This genome's genes are matched to them by orthology.

Reaction sequence 1 (genes listed for only part of it):
1. Pyruvate => (R)-2-Methylmalate. Reaction R07399. No gene is listed for this step.
2. (R)-2-Methylmalate <=> 2-Methylmaleate. (R)-2-Methylmalate <=> 2-Methylmaleate + H2O (R03896, EC 4.2.1.35). Catalysed by 3-isopropylmalate/(R)-2-methylmalate dehydratase large subunit: leuC (FGE20_00950); 3-isopropylmalate/(R)-2-methylmalate dehydratase small subunit: leuD (FGE20_00945).
3. 2-Methylmaleate <=> D-erythro-3-Methylmalate. 2-Methylmaleate + H2O <=> D-erythro-3-Methylmalate (R03898, EC 4.2.1.35). Catalysed by 3-isopropylmalate/(R)-2-methylmalate dehydratase large subunit: leuC; 3-isopropylmalate/(R)-2-methylmalate dehydratase small subunit: leuD.
4. D-erythro-3-Methylmalate <=> 2-Oxobutanoate. 2-Oxobutanoate + CO2 + NADH + H+ <=> D-erythro-3-Methylmalate + NAD+ (R00994, EC 1.1.1.85). Catalysed by 3-isopropylmalate dehydrogenase: leuB (FGE20_00940).

Further reactions:
- Pyruvate => (S)-2-Acetolactate. (S)-2-Acetolactate + CO2 <=> 2 Pyruvate (R00226, EC 2.2.1.6). Catalysed by acetolactate synthase I/II/III large subunit: ilvB (FGE20_02885); acetolactate synthase I/III small subunit: ilvN (FGE20_02880).
- Itaconate <=> Itaconyl-CoA. ATP + Itaconate + CoA <=> ADP + Orthophosphate + Itaconyl-CoA (R02404, EC 6.2.1.5). Catalysed by succinyl-CoA synthetase alpha subunit: sucD (FGE20_00260); succinyl-CoA synthetase beta subunit: sucC (FGE20_11405).

The pathway described above: C5-Branched dibasic acid metabolism - Elizabethkingia sp. JS20170427COW
KEGG pathway elt00660
Class: Metabolism > Carbohydrate metabolism
